# Cardiolipin Biosynthesis CL(i-14:0/i-15:0/21:0/22:0) (PW598869)

Organism: Bos taurus
Category: Metabolic
Propagated by homology from PW449759

## Summary
Cardiolipin (CL) is an important component of the inner mitochondrial membrane where it constitutes about 20% of the total lipid composition. It is essential for the optimal function of numerous enzymes that are involved in mitochondrial energy metabolism (Wikipedia). Cardiolipin biosynthesis occurs mainly in the mitochondria, but there also exists an alternative synthesis route for CDP-diacylglycerol that takes place in the endoplasmic reticulum. This second route may supplement this pathway. All membrane-localized enzymes are coloured dark green in the image. First, dihydroxyacetone phosphate (or glycerone phosphate) from glycolysis is used by the cytosolic enzyme glycerol-3-phosphate dehydrogenase [NAD(+)] to synthesize sn-glycerol 3-phosphate. Second, the mitochondrial outer membrane enzyme glycerol-3-phosphate acyltransferase esterifies an acyl-group to the sn-1 position of sn-glycerol 3-phosphate to form 1-acyl-sn-glycerol 3-phosphate (lysophosphatidic acid or LPA). Third, the enzyme 1-acyl-sn-glycerol-3-phosphate acyltransferase converts LPA into phosphatidic acid (PA or 1,2-diacyl-sn-glycerol 3-phosphate) by esterifying an acyl-group to the sn-2 position of the glycerol backbone. PA is then transferred to the inner mitochondrial membrane to continue cardiolipin synthesis. Fourth, magnesium-dependent phosphatidate cytidylyltransferase catalyzes the conversion of PA into CDP-diacylglycerol. Fifth, CDP-diacylglycerol--glycerol-3-phosphate 3-phosphatidyltransferase synthesizes phosphatidylglycerophosphate (PGP). Sixth, phosphatidylglycerophosphatase and protein-tyrosine phosphatase dephosphorylates PGP to form phosphatidylglycerol (PG). Last, cardiolipin synthase catalyzes the synthesis of cardiolipin by transferring a phosphatidyl group from a second CDP-diacylglycerol to PG. It requires a divalent metal cation cofactor.

## Reactions among these elements
1. Dihydroxyacetone phosphate + NADH => Glycerol 3-phosphate + NAD; catalysed by Glycerol-3-phosphate dehydrogenase [NAD(+)], cytoplasmic (GPD1)
2. Isotetradecanoyl-CoA + Glycerol 3-phosphate => Coenzyme A + LysoPA(i-14:0/0:0); catalysed by Glycerol-3-phosphate acyltransferase
3. LysoPA(i-14:0/0:0) + Isopentadecanoyl-CoA => PA(i-14:0/i-15:0) + Coenzyme A; catalysed by 1-Acyl-sn-glycerol-3-phosphate acyltransferase epsilon
4. Cytidine triphosphate + PA(i-14:0/i-15:0) => Pyrophosphate + CDP-DG(i-14:0/i-15:0); catalysed by Phosphatidate cytidylyltransferase 2
5. CDP-DG(i-14:0/i-15:0) + Glycerol 3-phosphate => PGP(i-14:0/i-15:0) + Cytidine monophosphate; catalysed by CDP-diacylglycerol--glycerol-3-phosphate 3-phosphatidyltransferase, mitochondrial

## Proteins
Glycerol-3-phosphate dehydrogenase [NAD(+)], cytoplasmic (GPD1, Q5EA88); Glycerol-3-phosphate dehydrogenase [NAD(+)], cytoplasmic (GPD1, Q2HJE6); Phosphatidate cytidylyltransferase 2 (CDS2, A0JNC1); CDP-diacylglycerol--glycerol-3-phosphate 3-phosphatidyltransferase, mitochondrial (PGS1, Q2KJ28); Glycerol-3-phosphate acyltransferase; 1-Acyl-sn-glycerol-3-phosphate acyltransferase epsilon; Phosphatidylglycerophosphatase and protein-tyrosine phosphatase 1; Cardiolipin synthase

## Genes in the diagram
GPAM, AGPAT4, PTPMT1, CRLS1

## Metabolites
CDP-DG(i-14:0/i-15:0); Coenzyme A; Cytidine monophosphate; Cytidine triphosphate; Dihydroxyacetone phosphate; Glycerol 3-phosphate; Hydrogen Ion; Isopentadecanoyl-CoA; Isotetradecanoyl-CoA; LysoPA(i-14:0/0:0); NAD; NADH; PA(i-14:0/i-15:0); PG(16:0/16:0); PGP(i-14:0/i-15:0); Phosphate; Pyrophosphate; Water